# Metabolic pathways - Paracoccus albus (part 3 of 7)
KEGG pathway pals01100
Organism: Paracoccus albus (Prokaryotes > Bacteria > Alphaproteobacteria > Paracoccus)
Genes are placed on KEGG's reference pathway by orthology. The organism may not use every step.
Only part of this genome's gene assignments is listed here.

[Glycogen biosynthesis, glucose-1P => glycogen/starch (module M00854, complete in this genome)]
(1) D-Glucose 1-phosphate <=> UDP-glucose. UTP + D-Glucose 1-phosphate <=> Diphosphate + UDP-glucose (R00289, EC 2.7.7.9). Catalysed by UTP--glucose-1-phosphate uridylyltransferase: PAF20_16015.
(2) UDP-glucose <=> Amylose. Reaction R00292.
(3) From the substrate of step 1: D-Glucose 1-phosphate <=> ADP-glucose. ATP + D-Glucose 1-phosphate <=> Diphosphate + ADP-glucose (R00948, EC 2.7.7.27). Catalysed by glucose-1-phosphate adenylyltransferase: glgC (PAF20_05350).
(4) ADP-glucose <=> Amylose. ADP-glucose + Amylose <=> ADP + Amylose (R02421, EC 2.4.1.21). Catalysed by starch synthase: glgA (PAF20_05345).
(5) Amylose <=> Starch (R02110, EC 2.4.1.18). Catalysed by 1,4-alpha-glucan branching enzyme: glgB (PAF20_05355).

[Lipoic acid biosynthesis, plants and bacteria, octanoyl-ACP => dihydrolipoyl-E2/H (module M00881, complete in this genome)]
(1) Octanoyl-[acp] <=> [Lipoyl-carrier protein E2]-N6-octanoyl-L-lysine. Octanoyl-[acp] + Lipoyl-carrier protein E2 <=> [Lipoyl-carrier protein E2]-N6-octanoyl-L-lysine + Acyl-carrier protein (R12427, EC 2.3.1.181). Catalysed by lipoyl(octanoyl) transferase: lipB (PAF20_12225).
(2) [Lipoyl-carrier protein E2]-N6-octanoyl-L-lysine <=> Enzyme N6-(dihydrolipoyl)lysine. [Lipoyl-carrier protein E2]-N6-octanoyl-L-lysine + [Fe-S] cluster scaffold protein carrying a [4Fe-4S]2+ cluster + 2 S-Adenosyl-L-methionine + 2 Reduced [2Fe-2S] ferredoxin + 8 H+ <=> Enzyme N6-(dihydrolipoyl)lysine + [Fe-S] cluster scaffold protein + 2 Hydrogen sulfide + 4 Fe2+ + 2 L-Methionine + 2 5'-Deoxyadenosine + 2 Oxidized [2Fe-2S] ferredoxin (R12423, EC 2.8.1.8). Catalysed by lipoyl synthase: lipA (PAF20_06570).
(3) From the substrate of step 1: Octanoyl-[acp] <=> [Glycine cleavage system H]-N6-octanoyl-L-lysine. Octanoyl-[acp] + Glycine cleavage system H <=> [Glycine cleavage system H]-N6-octanoyl-L-lysine + Acyl-carrier protein (R12428, EC 2.3.1.181). Catalysed by lipoyl(octanoyl) transferase: lipB.
(4) [Glycine cleavage system H]-N6-octanoyl-L-lysine <=> Dihydrolipoylprotein. [Glycine cleavage system H]-N6-octanoyl-L-lysine + [Fe-S] cluster scaffold protein carrying a [4Fe-4S]2+ cluster + 2 S-Adenosyl-L-methionine + 2 Reduced [2Fe-2S] ferredoxin + 8 H+ <=> Dihydrolipoylprotein + [Fe-S] cluster scaffold protein + 2 Hydrogen sulfide + 4 Fe2+ + 2 L-Methionine + 2 5'-Deoxyadenosine + 2 Oxidized [2Fe-2S] ferredoxin (R12424, EC 2.8.1.8). Catalysed by lipoyl synthase: lipA.

[Guanine ribonucleotide degradation, GMP => Urate (module M00959, complete in this genome)]
(1) GMP <=> Guanosine. GMP + H2O <=> Guanosine + Orthophosphate (R01227, EC 3.1.3.5). Catalysed by 5'/3'-nucleotidase: surE; 5'-nucleotidase / UDP-sugar diphosphatase: PAF20_04080.
(2) Guanosine <=> Guanine. Guanosine + Orthophosphate <=> Guanine + alpha-D-Ribose 1-phosphate (R02147, EC 2.4.2.1). Catalysed by purine-nucleoside phosphorylase: PAF20_00275; purine-nucleoside/S-methyl-5'-thioadenosine phosphorylase / adenosine deaminase: pgeF.
(3) Guanine <=> Xanthine. Guanine + H2O <=> Xanthine + Ammonia (R01676, EC 3.5.4.3). Catalysed by guanine deaminase: guaD (PAF20_08455).
(4) Xanthine <=> Urate. Reaction R02103 (xdhA, xdhB), as in step 7 of module M00958.

[Ectoine degradation, ectoine => aspartate (module M00919, complete in this genome)]
(1) Ectoine <=> N(alpha)-Acetyl-L-2,4-diaminobutyrate. Ectoine + H2O <=> N(alpha)-Acetyl-L-2,4-diaminobutyrate (R09800, EC 3.5.4.44). Catalysed by ectoine hydrolase: doeA (PAF20_08310).
(2) N(alpha)-Acetyl-L-2,4-diaminobutyrate <=> L-2,4-Diaminobutanoate. N(alpha)-Acetyl-L-2,4-diaminobutyrate + H2O <=> L-2,4-Diaminobutanoate + Acetate (R09801, EC 3.5.1.125). Catalysed by N2-acetyl-L-2,4-diaminobutanoate deacetylase: doeB (PAF20_08305).
(3) L-2,4-Diaminobutanoate <=> L-Aspartate 4-semialdehyde. Reaction R06977 (ectB, PAF20_08365), as in step 3 of module M00033.
(4) L-Aspartate 4-semialdehyde <=> L-Aspartate. L-Aspartate 4-semialdehyde + NAD+ + H2O <=> L-Aspartate + NADH + H+ (R09805, EC 1.2.1.-). Catalysed by aspartate-semialdehyde dehydrogenase: PAF20_08360.

[Serine biosynthesis, glycerate-3P => serine (module M00020, complete in this genome)]
(1) 3-Phospho-D-glycerate <=> 3-Phosphonooxypyruvate. 3-Phospho-D-glycerate + NAD+ <=> 3-Phosphonooxypyruvate + NADH + H+ (R01513, EC 1.1.1.95). Catalysed by D-3-phosphoglycerate dehydrogenase / 2-oxoglutarate reductase: serA (PAF20_00715), PAF20_06875, PAF20_10705.
(2) 3-Phosphonooxypyruvate <=> O-Phospho-L-serine. O-Phospho-L-serine + 2-Oxoglutarate <=> 3-Phosphonooxypyruvate + L-Glutamate (R04173, EC 2.6.1.52). Catalysed by phosphoserine aminotransferase: PAF20_00720.
(3) O-Phospho-L-serine <=> L-Serine. O-Phospho-L-serine + H2O <=> L-Serine + Orthophosphate (R00582, EC 3.1.3.3). Catalysed by phosphoserine phosphatase: serB (PAF20_15335).

[Phenylalanine biosynthesis, chorismate => phenylpyruvate => phenylalanine (module M00024, complete in this genome)]
(1) Chorismate <=> Prephenate (R01715, EC 5.4.99.5). Catalysed by chorismate mutase: PAF20_10300.
(2) Prephenate <=> Phenylpyruvate. Prephenate <=> Phenylpyruvate + H2O + CO2 (R01373, EC 4.2.1.51). Catalysed by prephenate dehydratase: PAF20_04350.
(3) Phenylpyruvate <=> L-Phenylalanine. L-Phenylalanine + 2-Oxoglutarate <=> Phenylpyruvate + L-Glutamate (R00694, EC 2.6.1.1, 2.6.1.57, 2.6.1.9). Catalysed by aspartate aminotransferase: PAF20_02575; histidinol-phosphate aminotransferase: PAF20_00560, hisC; aromatic-amino-acid transaminase: PAF20_08650.

[Tyrosine biosynthesis, chorismate => arogenate => tyrosine (module M00040, complete in this genome)]
(1) Chorismate <=> Prephenate. Reaction R01715 (PAF20_10300), as in step 1 of module M00024.
(2) Prephenate <=> L-Arogenate. Oxaloacetate + L-Arogenate <=> L-Aspartate + Prephenate (R01731, EC 2.6.1.57). Catalysed by aromatic-amino-acid transaminase: PAF20_08650.
(3) L-Arogenate <=> L-Tyrosine. L-Arogenate + NAD+ <=> L-Tyrosine + CO2 + NADH + H+ (R00732, EC 1.3.1.43). Catalysed by cyclohexadieny/prephenate dehydrogenase: PAF20_03320.

[Arginine biosynthesis, ornithine => arginine (module M00844, complete in this genome)]
(1) Carbamoyl phosphate + L-Ornithine <=> L-Citrulline. Carbamoyl phosphate + L-Ornithine <=> Orthophosphate + L-Citrulline (R01398, EC 2.1.3.3). Catalysed by ornithine carbamoyltransferase: argF (PAF20_16125).
(2) L-Citrulline + L-Aspartate <=> N-(L-Arginino)succinate. ATP + L-Citrulline + L-Aspartate <=> AMP + Diphosphate + N-(L-Arginino)succinate (R01954, EC 6.3.4.5). Catalysed by argininosuccinate synthase: PAF20_15845.
(3) N-(L-Arginino)succinate <=> L-Arginine + Fumarate. N-(L-Arginino)succinate <=> Fumarate + L-Arginine (R01086, EC 4.3.2.1). Catalysed by argininosuccinate lyase: argH (PAF20_00965).

[Thiamine salvage pathway, HMP/HET => TMP (module M00899, complete in this genome)]
(1) 5-(2-Hydroxyethyl)-4-methylthiazole <=> 4-Methyl-5-(2-phosphooxyethyl)thiazole. ATP + 5-(2-Hydroxyethyl)-4-methylthiazole <=> ADP + 4-Methyl-5-(2-phosphooxyethyl)thiazole (R04448, EC 2.7.1.50). Catalysed by hydroxyethylthiazole kinase: thiM (PAF20_07400).
(2) New starting compound: 4-Amino-5-hydroxymethyl-2-methylpyrimidine <=> 4-Amino-2-methyl-5-(phosphooxymethyl)pyrimidine. ATP + 4-Amino-5-hydroxymethyl-2-methylpyrimidine <=> ADP + 4-Amino-2-methyl-5-(phosphooxymethyl)pyrimidine (R03471, EC 2.7.1.49). Catalysed by hydroxymethylpyrimidine/phosphomethylpyrimidine kinase: thiD (PAF20_07390).
(3) 4-Amino-2-methyl-5-(phosphooxymethyl)pyrimidine <=> 4-Amino-5-hydroxymethyl-2-methylpyrimidine diphosphate. ATP + 4-Amino-2-methyl-5-(phosphooxymethyl)pyrimidine <=> ADP + 4-Amino-5-hydroxymethyl-2-methylpyrimidine diphosphate (R04509, EC 2.7.4.7). Catalysed by hydroxymethylpyrimidine/phosphomethylpyrimidine kinase: thiD.
(4) 4-Amino-5-hydroxymethyl-2-methylpyrimidine diphosphate + 4-Methyl-5-(2-phosphooxyethyl)thiazole <=> Thiamin monophosphate. Reaction R03223.

[GDP-Man biosynthesis, Fru-6P => GDP-Man (module M01000, complete in this genome)]
(1) D-Fructose 6-phosphate <=> D-Mannose 6-phosphate. D-Mannose 6-phosphate <=> D-Fructose 6-phosphate (R00772, EC 5.3.1.8). Catalysed by mannose-1-phosphate guanylyltransferase / mannose-6-phosphate isomerase: PAF20_07415.
(2) D-Mannose 6-phosphate <=> D-Mannose 1-phosphate (R01818, EC 5.4.2.8). Catalysed by phosphomannomutase: PAF20_07410.
(3) D-Mannose 1-phosphate <=> GDP-mannose. GTP + D-Mannose 1-phosphate <=> Diphosphate + GDP-mannose (R00885, EC 2.7.7.13). Catalysed by mannose-1-phosphate guanylyltransferase / mannose-6-phosphate isomerase: PAF20_07415.

[Cysteine biosynthesis, serine => cysteine (module M00021, complete in this genome)]
(1) L-Serine <=> O-Acetyl-L-serine. L-Serine + Acetyl-CoA <=> O-Acetyl-L-serine + CoA (R00586, EC 2.3.1.30). Catalysed by serine O-acetyltransferase: cysE (PAF20_07940).
(2) O-Acetyl-L-serine + Hydrogen sulfide <=> L-Cysteine. O-Acetyl-L-serine + Hydrogen sulfide <=> L-Cysteine + Acetate (R00897, EC 2.5.1.47). Catalysed by cysteine synthase: PAF20_04705.

[Glutathione biosynthesis, glutamate => glutathione (module M00118, complete in this genome)]
(1) L-Glutamate <=> gamma-L-Glutamyl-L-cysteine. ATP + L-Glutamate + L-Cysteine <=> ADP + Orthophosphate + gamma-L-Glutamyl-L-cysteine (R00894, EC 6.3.2.2). Catalysed by glutamate---cysteine ligase: PAF20_00855.
(2) gamma-L-Glutamyl-L-cysteine <=> Glutathione. ATP + gamma-L-Glutamyl-L-cysteine + Glycine <=> ADP + Orthophosphate + Glutathione (R00497, EC 6.3.2.3). Catalysed by glutathione synthase: gshB (PAF20_09070).

[Proline biosynthesis, glutamate => proline (module M00015, complete in this genome)]
(1) L-Glutamate <=> L-Glutamyl 5-phosphate. ATP + L-Glutamate <=> ADP + L-Glutamyl 5-phosphate (R00239, EC 2.7.2.11). Catalysed by glutamate 5-kinase: proB (PAF20_04145).
(2) L-Glutamyl 5-phosphate <=> L-Glutamate 5-semialdehyde. Reaction R03313.
(3) L-Glutamate 5-semialdehyde <=> (S)-1-Pyrroline-5-carboxylate. L-Glutamate 5-semialdehyde <=> (S)-1-Pyrroline-5-carboxylate + H2O (R03314). Non-enzymatic.
(4) (S)-1-Pyrroline-5-carboxylate <=> L-Proline. L-Proline + NADP+ <=> (S)-1-Pyrroline-5-carboxylate + NADPH + H+ (R01251, EC 1.5.1.2). Catalysed by pyrroline-5-carboxylate reductase: proC (PAF20_12040).

[CAM (Crassulacean acid metabolism), light (module M00169, complete in this genome)]
(1) (S)-Malate <=> Pyruvate + CO2. (S)-Malate + NADP+ <=> Pyruvate + CO2 + NADPH + H+ (R00216, EC 1.1.1.40). Catalysed by malate dehydrogenase (oxaloacetate-decarboxylating)(NADP+): PAF20_07420, PAF20_11615, PAF20_16090.
(2) Pyruvate <=> Phosphoenolpyruvate. ATP + Pyruvate + Orthophosphate <=> AMP + Phosphoenolpyruvate + Diphosphate (R00206, EC 2.7.9.1). Catalysed by pyruvate, orthophosphate dikinase: PAF20_11335.

[Proline degradation, proline => glutamate (module M00970, complete in this genome)]
(1) L-Proline <=> (S)-1-Pyrroline-5-carboxylate. L-Proline + Quinone <=> (S)-1-Pyrroline-5-carboxylate + Hydroquinone (R01253, EC 1.5.5.2). Catalysed by RHH-type transcriptional regulator, proline utilization regulon repressor / proline dehydrogenase / delta 1-pyrroline-5-carboxylate dehydrogenase: putA (PAF20_17110).
(2) (S)-1-Pyrroline-5-carboxylate <=> L-Glutamate 5-semialdehyde. L-Glutamate 5-semialdehyde <=> (S)-1-Pyrroline-5-carboxylate + H2O (R03314). Non-enzymatic.
(3) L-Glutamate 5-semialdehyde <=> L-Glutamate. L-Glutamate 5-semialdehyde + NADP+ + H2O <=> L-Glutamate + NADPH + H+ (R13148, EC 1.2.1.88). Catalysed by RHH-type transcriptional regulator, proline utilization regulon repressor / proline dehydrogenase / delta 1-pyrroline-5-carboxylate dehydrogenase: putA.

[UDP-GlcA/GalA biosynthesis, UDP-Glc => UDP-GlcA => UDP-GalA (module M00999, complete in this genome)]
(1) UDP-glucose <=> UDP-glucuronate. UDP-glucose + H2O + 2 NAD+ <=> UDP-glucuronate + 2 NADH + 2 H+ (R00286, EC 1.1.1.22). Catalysed by UDPglucose 6-dehydrogenase: PAF20_15460.
(2) UDP-glucuronate <=> UDP-D-galacturonate (R01385, EC 5.1.3.6). Catalysed by UDP-glucuronate 4-epimerase: PAF20_15700.

[UDP-ManNAcA biosynthesis, UDP-GlcNAc => UDP-ManNAcA (module M01014, complete in this genome)]
(1) UDP-N-acetyl-alpha-D-glucosamine <=> UDP-N-acetyl-D-mannosamine (R00420, EC 5.1.3.14). Catalysed by UDP-N-acetylglucosamine 2-epimerase (non-hydrolysing): wecB (PAF20_17375).
(2) UDP-N-acetyl-D-mannosamine <=> UDP-N-acetyl-D-mannosaminouronate. UDP-N-acetyl-D-mannosamine + 2 NAD+ + H2O <=> UDP-N-acetyl-D-mannosaminouronate + 2 NADH + 2 H+ (R03317, EC 1.1.1.336). Catalysed by UDP-N-acetyl-D-mannosaminuronic acid dehydrogenase: wecC (PAF20_17370).

[UDP-Galf biosynthesis, UDP-Glc => UDP-Galf (module M01004, complete in this genome)]
(1) UDP-glucose <=> UDP-alpha-D-galactose (R00291, EC 5.1.3.2). Catalysed by UDP-glucose 4-epimerase: galE (PAF20_16010).
(2) UDP-alpha-D-galactose <=> UDP-alpha-D-galactofuranose (R00505, EC 5.4.99.9). Catalysed by UDP-galactopyranose mutase: glf (PAF20_18685).

[Reductive pentose phosphate cycle (Calvin cycle) (module M00165, partly present)]
(1) CO2 + D-Ribulose 1,5-bisphosphate <=> 3-Phospho-D-glycerate. Reaction R00024.
(2) 3-Phospho-D-glycerate <=> 3-Phospho-D-glyceroyl phosphate. Reaction R01512 (PAF20_03385), as in step 7 of module M00001.
(3) 3-Phospho-D-glyceroyl phosphate <=> D-Glyceraldehyde 3-phosphate. Reaction R01061 (gap), as in step 6 of module M00001.
(4) D-Glyceraldehyde 3-phosphate <=> Glycerone phosphate. Reaction R01015 (tpiA), as in step 5 of module M00001.
(5) D-Glyceraldehyde 3-phosphate + Glycerone phosphate <=> D-Fructose 1,6-bisphosphate. Reaction R01068 (PAF20_09705), as in step 4 of module M00001.
(6) D-Fructose 1,6-bisphosphate <=> D-Fructose 6-phosphate. Reaction R00762 (glpX), as in step 8 of module M00003.
(7) D-Fructose 6-phosphate + D-Glyceraldehyde 3-phosphate <=> D-Erythrose 4-phosphate + D-Xylulose 5-phosphate. Reaction R01067 (tkt, PAF20_17620, PAF20_17625), as in step 8 of module M00004.
(8) D-Erythrose 4-phosphate + Glycerone phosphate <=> Sedoheptulose 1,7-bisphosphate. Sedoheptulose 1,7-bisphosphate <=> Glycerone phosphate + D-Erythrose 4-phosphate (R01829, EC 4.1.2.13). Catalysed by fructose-bisphosphate aldolase, class I: PAF20_09705.
(9) From the product of step 7: D-Erythrose 4-phosphate + D-Fructose 6-phosphate <=> Sedoheptulose 7-phosphate + D-Glyceraldehyde 3-phosphate. Reaction R08575 (fsa), as in step 7 of module M00004.
(10) From the product of step 8: Sedoheptulose 1,7-bisphosphate <=> Sedoheptulose 7-phosphate. Sedoheptulose 1,7-bisphosphate + H2O <=> Sedoheptulose 7-phosphate + Orthophosphate (R01845, EC 3.1.3.11, 3.1.3.37). Catalysed by fructose-1,6-bisphosphatase II / sedoheptulose-1,7-bisphosphatase: glpX.
(11) Sedoheptulose 7-phosphate + D-Glyceraldehyde 3-phosphate <=> D-Ribose 5-phosphate + D-Xylulose 5-phosphate. Reaction R01641 (tkt, PAF20_17620, PAF20_17625), as in step 6 of module M00004.
(12) D-Ribose 5-phosphate <=> D-Ribulose 5-phosphate. Reaction R01056 (rpiA), as in step 5 of module M00004.
(13) From the product of step 11: D-Xylulose 5-phosphate <=> D-Ribulose 5-phosphate. Reaction R01529 (rpe), as in step 4 of module M00004.
(14) D-Ribulose 5-phosphate <=> D-Ribulose 1,5-bisphosphate. Reaction R01523.

[Tetrahydrofolate biosynthesis, GTP => THF (module M00126, partly present)]
(1) GTP <=> Formamidopyrimidine nucleoside triphosphate. GTP + H2O <=> Formamidopyrimidine nucleoside triphosphate (R00428, EC 3.5.4.16). Catalysed by GTP cyclohydrolase IB: folE2 (PAF20_02095).
(2) Formamidopyrimidine nucleoside triphosphate <=> 2,5-Diaminopyrimidine nucleoside triphosphate. Formamidopyrimidine nucleoside triphosphate + H2O <=> 2,5-Diaminopyrimidine nucleoside triphosphate + Formate (R05046, EC 3.5.4.16). Catalysed by GTP cyclohydrolase IB: folE2.
(3) 2,5-Diaminopyrimidine nucleoside triphosphate <=> 2,5-Diamino-6-(5'-triphosphoryl-3',4'-trihydroxy-2'-oxopentyl)-amino-4-oxopyrimidine (R05048, EC 3.5.4.16). Catalysed by GTP cyclohydrolase IB: folE2.
(4) 2,5-Diamino-6-(5'-triphosphoryl-3',4'-trihydroxy-2'-oxopentyl)-amino-4-oxopyrimidine <=> 7,8-Dihydroneopterin 3'-triphosphate. 7,8-Dihydroneopterin 3'-triphosphate + H2O <=> 2,5-Diamino-6-(5'-triphosphoryl-3',4'-trihydroxy-2'-oxopentyl)-amino-4-oxopyrimidine (R04639, EC 3.5.4.16). Catalysed by GTP cyclohydrolase IB: folE2.
(5) 7,8-Dihydroneopterin 3'-triphosphate <=> Dihydroneopterin phosphate. Reaction R04638.
(6) Dihydroneopterin phosphate <=> 7,8-Dihydroneopterin. Reaction R04621.
Alternative to steps 5-6: 7,8-Dihydroneopterin 3'-triphosphate <=> 7,8-Dihydroneopterin. 7,8-Dihydroneopterin 3'-triphosphate + 3 H2O <=> 7,8-Dihydroneopterin + 3 Orthophosphate (R04620, EC 3.1.3.1). Catalysed by alkaline phosphatase: PAF20_13440.
(7) 7,8-Dihydroneopterin <=> 6-(Hydroxymethyl)-7,8-dihydropterin. 7,8-Dihydroneopterin <=> Glycolaldehyde + 6-(Hydroxymethyl)-7,8-dihydropterin (R03504, EC 4.1.2.25). Catalysed by 7,8-dihydroneopterin aldolase/epimerase/oxygenase: PAF20_11325.
(8) 6-(Hydroxymethyl)-7,8-dihydropterin <=> 6-Hydroxymethyl-7,8-dihydropterin diphosphate. ATP + 6-(Hydroxymethyl)-7,8-dihydropterin <=> AMP + 6-Hydroxymethyl-7,8-dihydropterin diphosphate (R03503, EC 2.7.6.3). Catalysed by 2-amino-4-hydroxy-6-hydroxymethyldihydropteridine diphosphokinase: folK (PAF20_03695).
(9) From the product of step 7: 6-(Hydroxymethyl)-7,8-dihydropterin <=> Dihydropteroate. 6-(Hydroxymethyl)-7,8-dihydropterin + 4-Aminobenzoate <=> Dihydropteroate + H2O (R03066, EC 2.5.1.15). Catalysed by dihydropteroate synthase: folP (PAF20_11320).
(10) From the product of step 8: 6-Hydroxymethyl-7,8-dihydropterin diphosphate <=> Dihydropteroate. 6-Hydroxymethyl-7,8-dihydropterin diphosphate + 4-Aminobenzoate <=> Diphosphate + Dihydropteroate (R03067, EC 2.5.1.15). Catalysed by dihydropteroate synthase: folP.
(11) Dihydropteroate <=> Dihydrofolate. Reaction R02237.
(12) Dihydrofolate <=> Tetrahydrofolate. Reaction R00936 or R00939.

[Histidine biosynthesis, PRPP => histidine (module M00026, partly present)]
(1) 5-Phospho-alpha-D-ribose 1-diphosphate <=> 1-(5-Phospho-D-ribosyl)-ATP. 1-(5-Phospho-D-ribosyl)-ATP + Diphosphate <=> ATP + 5-Phospho-alpha-D-ribose 1-diphosphate (R01071, EC 2.4.2.17). Catalysed by ATP phosphoribosyltransferase: hisG (PAF20_03575); ATP phosphoribosyltransferase regulatory subunit: PAF20_03580.
(2) 1-(5-Phospho-D-ribosyl)-ATP <=> Phosphoribosyl-AMP. 1-(5-Phospho-D-ribosyl)-ATP + H2O <=> Phosphoribosyl-AMP + Diphosphate (R04035, EC 3.6.1.31). Catalysed by phosphoribosyl-ATP pyrophosphohydrolase: PAF20_12435.
(3) Phosphoribosyl-AMP <=> 5-(5-Phospho-D-ribosylaminoformimino)-1-(5-phosphoribosyl)-imidazole-4-carboxamide. Phosphoribosyl-AMP + H2O <=> 5-(5-Phospho-D-ribosylaminoformimino)-1-(5-phosphoribosyl)-imidazole-4-carboxamide (R04037, EC 3.5.4.19). Catalysed by phosphoribosyl-AMP cyclohydrolase: hisI (PAF20_05955).
(4) 5-(5-Phospho-D-ribosylaminoformimino)-1-(5-phosphoribosyl)-imidazole-4-carboxamide <=> N-(5'-Phospho-D-1'-ribulosylformimino)-5-amino-1-(5''-phospho-D-ribosyl)-4-imidazolecarboxamide (R04640, EC 5.3.1.16). Catalysed by phosphoribosylformimino-5-aminoimidazole carboxamide ribotide isomerase: hisA (PAF20_12420).
(5) N-(5'-Phospho-D-1'-ribulosylformimino)-5-amino-1-(5''-phospho-D-ribosyl)-4-imidazolecarboxamide <=> D-erythro-1-(Imidazol-4-yl)glycerol 3-phosphate. N-(5'-Phospho-D-1'-ribulosylformimino)-5-amino-1-(5''-phospho-D-ribosyl)-4-imidazolecarboxamide + L-Glutamine <=> D-erythro-1-(Imidazol-4-yl)glycerol 3-phosphate + 1-(5'-Phosphoribosyl)-5-amino-4-imidazolecarboxamide + L-Glutamate (R04558, EC 4.3.2.10). Catalysed by imidazole glycerol-phosphate synthase subunit HisF: hisF (PAF20_12430); imidazole glycerol-phosphate synthase subunit HisH: hisH (PAF20_12410).
(6) D-erythro-1-(Imidazol-4-yl)glycerol 3-phosphate <=> 3-(Imidazol-4-yl)-2-oxopropyl phosphate. D-erythro-1-(Imidazol-4-yl)glycerol 3-phosphate <=> 3-(Imidazol-4-yl)-2-oxopropyl phosphate + H2O (R03457, EC 4.2.1.19). Catalysed by imidazoleglycerol-phosphate dehydratase: hisB (PAF20_12405).
(7) 3-(Imidazol-4-yl)-2-oxopropyl phosphate <=> L-Histidinol phosphate. L-Histidinol phosphate + 2-Oxoglutarate <=> 3-(Imidazol-4-yl)-2-oxopropyl phosphate + L-Glutamate (R03243, EC 2.6.1.9). Catalysed by histidinol-phosphate aminotransferase: PAF20_00560, hisC.
(8) L-Histidinol phosphate <=> L-Histidinol. Reaction R03013.
(9) L-Histidinol <=> L-Histidinal. L-Histidinol + NAD+ <=> L-Histidinal + NADH + H+ (R03012, EC 1.1.1.23). Catalysed by histidinol dehydrogenase: hisD (PAF20_04980), hisD (PAF20_11190).
(10) L-Histidinal <=> L-Histidine. L-Histidinal + H2O + NAD+ <=> L-Histidine + NADH + H+ (R01163, EC 1.1.1.23). Catalysed by histidinol dehydrogenase: hisD.

[Photorespiration (module M00532, partly present)]
(1) D-Ribulose 1,5-bisphosphate <=> 2-Phosphoglycolate + 3-Phospho-D-glycerate. Reaction R03140.
(2) 2-Phosphoglycolate <=> Glycolate. 2-Phosphoglycolate + H2O <=> Glycolate + Orthophosphate (R01334, EC 3.1.3.18). Catalysed by phosphoglycolate phosphatase: PAF20_00145, PAF20_06100, gph (PAF20_13670).
(3) Glycolate + Oxygen <=> Glyoxylate + Hydrogen peroxide (R00475, EC 1.1.3.15). Catalysed by glycolate dehydrogenase FAD-linked subunit: PAF20_05925; glycolate dehydrogenase FAD-binding subunit: PAF20_05930; glycolate dehydrogenase iron-sulfur subunit: glcF (PAF20_05935).
(4) Hydrogen peroxide => Oxygen. 2 Hydrogen peroxide <=> Oxygen + 2 H2O (R00009, EC 1.11.1.6). Catalysed by catalase: PAF20_10615, PAF20_12730.
(5) From the product of step 3: Glyoxylate + L-Glutamate <=> 2-Oxoglutarate + Glycine. Glycine + 2-Oxoglutarate <=> Glyoxylate + L-Glutamate (R00372, EC 2.6.1.44). Catalysed by alanine-glyoxylate transaminase / serine-glyoxylate transaminase / serine-pyruvate transaminase: PAF20_08435.
Alternative to step 5: Glyoxylate <=> Glycine. L-Alanine + Glyoxylate <=> Pyruvate + Glycine (R00369, EC 2.6.1.44). Catalysed by alanine-glyoxylate transaminase / serine-glyoxylate transaminase / serine-pyruvate transaminase: PAF20_08435.
(6) Glycine <=> L-Serine. 5,10-Methylenetetrahydrofolate + Glycine + H2O <=> Tetrahydrofolate + L-Serine (R00945, EC 2.1.2.1). Catalysed by glycine hydroxymethyltransferase: PAF20_10420.
(7) L-Serine + Glyoxylate <=> Hydroxypyruvate + Glycine (R00588, EC 2.6.1.45). Catalysed by alanine-glyoxylate transaminase / serine-glyoxylate transaminase / serine-pyruvate transaminase: PAF20_08435.
(8) Hydroxypyruvate <=> D-Glycerate. D-Glycerate + NAD+ <=> Hydroxypyruvate + NADH + H+ (R01388, EC 1.1.1.26, 1.1.1.81). Catalysed by glyoxylate reductase: PAF20_09010; glyoxylate/hydroxypyruvate reductase: PAF20_03635. Alternatively: D-Glycerate + NADP+ <=> Hydroxypyruvate + NADPH + H+ (R01392, EC 1.1.1.79, 1.1.1.81). Catalysed by glyoxylate/hydroxypyruvate reductase: PAF20_03635.
(9) D-Glycerate <=> 3-Phospho-D-glycerate. Reaction R01514.
(10) From the product of step 7: Glycine <=> Ammonia. Reaction R01221 (gcvP, lpdA, gcvT, gcvH), as in step 4 of module M00621.

[Phenylacetate degradation, phenylaxetate => acetyl-CoA/succinyl-CoA (module M00878, partly present)]
(1) Phenylacetic acid <=> Phenylacetyl-CoA. ATP + Phenylacetic acid + CoA <=> AMP + Diphosphate + Phenylacetyl-CoA (R02539, EC 6.2.1.30). Catalysed by phenylacetate-CoA ligase: paaF (PAF20_05260).
(2) Phenylacetyl-CoA <=> 2-(1,2-Epoxy-1,2-dihydrophenyl)acetyl-CoA. Phenylacetyl-CoA + Oxygen + NADPH + H+ <=> 2-(1,2-Epoxy-1,2-dihydrophenyl)acetyl-CoA + H2O + NADP+ (R09838, EC 1.14.13.149). Catalysed by ring-1,2-phenylacetyl-CoA epoxidase subunit PaaA: paaA (PAF20_11680); ring-1,2-phenylacetyl-CoA epoxidase subunit PaaB: paaB (PAF20_11670); ring-1,2-phenylacetyl-CoA epoxidase subunit PaaC: paaC (PAF20_11665); ring-1,2-phenylacetyl-CoA epoxidase subunit PaaD: paaJ (PAF20_11660); ring-1,2-phenylacetyl-CoA epoxidase subunit PaaE: paaK (PAF20_11655).
(3) 2-(1,2-Epoxy-1,2-dihydrophenyl)acetyl-CoA <=> 2-Oxepin-2(3H)-ylideneacetyl-CoA (R09837, EC 5.3.3.18). Catalysed by 2-(1,2-epoxy-1,2-dihydrophenyl)acetyl-CoA isomerase: PAF20_02790.
(4) 2-Oxepin-2(3H)-ylideneacetyl-CoA <=> 3-Oxo-5,6-dehydrosuberyl-CoA semialdehyde. 2-Oxepin-2(3H)-ylideneacetyl-CoA + H2O <=> 3-Oxo-5,6-dehydrosuberyl-CoA semialdehyde (R09836, EC 3.3.2.12). Catalysed by oxepin-CoA hydrolase / 3-oxo-5,6-dehydrosuberyl-CoA semialdehyde dehydrogenase: paaZ (PAF20_11645).
(5) 3-Oxo-5,6-dehydrosuberyl-CoA semialdehyde <=> 3-Oxo-5,6-dehydrosuberyl-CoA. 3-Oxo-5,6-dehydrosuberyl-CoA semialdehyde + NADP+ + H2O <=> 3-Oxo-5,6-dehydrosuberyl-CoA + NADPH + H+ (R09820, EC 1.2.1.91). Catalysed by oxepin-CoA hydrolase / 3-oxo-5,6-dehydrosuberyl-CoA semialdehyde dehydrogenase: paaZ.
(6) 3-Oxo-5,6-dehydrosuberyl-CoA <=> 5-Carboxy-2-pentenoyl-CoA. 3-Oxo-5,6-dehydrosuberyl-CoA + CoA <=> 5-Carboxy-2-pentenoyl-CoA + Acetyl-CoA (R09839, EC 2.3.1.223). Catalysed by 2-(1,2-epoxy-1,2-dihydrophenyl)acetyl-CoA isomerase: PAF20_02790.
(7) 5-Carboxy-2-pentenoyl-CoA <=> (3S)-3-Hydroxyadipyl-CoA. 5-Carboxy-2-pentenoyl-CoA + H2O <=> (3S)-3-Hydroxyadipyl-CoA (R06942, EC 4.2.1.17). Catalysed by 3-hydroxyacyl-CoA dehydrogenase / enoyl-CoA hydratase / 3-hydroxybutyryl-CoA epimerase: PAF20_09575.
(8) (3S)-3-Hydroxyadipyl-CoA <=> 3-Oxoadipyl-CoA. (3S)-3-Hydroxyadipyl-CoA + NAD+ <=> 3-Oxoadipyl-CoA + NADH + H+ (R06941, EC 1.1.1.157, 1.1.1.35). Catalysed by 3-hydroxybutyryl-CoA dehydrogenase: PAF20_07205, PAF20_11970; 3-hydroxyacyl-CoA dehydrogenase / enoyl-CoA hydratase / 3-hydroxybutyryl-CoA epimerase: PAF20_09575.
(9) 3-Oxoadipyl-CoA <=> Succinyl-CoA. Succinyl-CoA + Acetyl-CoA <=> CoA + 3-Oxoadipyl-CoA (R00829, EC 2.3.1.16). Catalysed by acetyl-CoA acyltransferase: PAF20_13160.

[Leucine degradation, leucine => acetoacetate + acetyl-CoA (module M00036, partly present)]
(1) L-Leucine <=> 4-Methyl-2-oxopentanoate. L-Leucine + 2-Oxoglutarate <=> 4-Methyl-2-oxopentanoate + L-Glutamate (R01090, EC 2.6.1.42). Catalysed by branched-chain amino acid aminotransferase: PAF20_04845, PAF20_13780.
(2) 4-Methyl-2-oxopentanoate + Enzyme N6-(lipoyl)lysine => [Dihydrolipoyllysine-residue (2-methylpropanoyl)transferase] S-(3-methylbutanoyl)dihydrolipoyllysine. 4-Methyl-2-oxopentanoate + Thiamin diphosphate <=> 3-Methyl-1-hydroxybutyl-ThPP + CO2 (R07601, EC 1.2.4.4). Catalysed by 2-oxoisovalerate dehydrogenase E1 component: PAF20_17560. Then: 3-Methyl-1-hydroxybutyl-ThPP + Enzyme N6-(lipoyl)lysine <=> [Dihydrolipoyllysine-residue (2-methylpropanoyl)transferase] S-(3-methylbutanoyl)dihydrolipoyllysine + Thiamin diphosphate (R07602, EC 1.2.4.4). Catalysed by 2-oxoisovalerate dehydrogenase E1 component: PAF20_17560.
(3) [Dihydrolipoyllysine-residue (2-methylpropanoyl)transferase] S-(3-methylbutanoyl)dihydrolipoyllysine <=> 3-Methylbutanoyl-CoA + Enzyme N6-(dihydrolipoyl)lysine. Reaction R04097.
(4) Enzyme N6-(dihydrolipoyl)lysine <=> Enzyme N6-(lipoyl)lysine. Reaction R07618 (lpdA), as in step 6 of module M00009.
(5) From the product of step 3: 3-Methylbutanoyl-CoA <=> 3-Methylcrotonyl-CoA. 3-Methylbutanoyl-CoA + FAD <=> 3-Methylcrotonyl-CoA + FADH2 (R04095, EC 1.3.8.4, 1.3.8.7). Catalysed by acyl-CoA dehydrogenase: PAF20_08600; isovaleryl-CoA dehydrogenase: PAF20_08110.
(6) 3-Methylcrotonyl-CoA <=> 3-Methylglutaconyl-CoA. ATP + 3-Methylcrotonyl-CoA + HCO3- <=> ADP + Orthophosphate + 3-Methylglutaconyl-CoA (R04138, EC 6.4.1.4). Catalysed by 3-methylcrotonyl-CoA carboxylase alpha subunit: PAF20_08085; 3-methylcrotonyl-CoA carboxylase beta subunit: PAF20_08095.
(7) 3-Methylglutaconyl-CoA <=> (S)-3-Hydroxy-3-methylglutaryl-CoA. (S)-3-Hydroxy-3-methylglutaryl-CoA <=> 3-Methylglutaconyl-CoA + H2O (R02085, EC 4.2.1.18). Catalysed by methylglutaconyl-CoA hydratase: PAF20_08075.
(8) (S)-3-Hydroxy-3-methylglutaryl-CoA <=> Acetoacetate. (S)-3-Hydroxy-3-methylglutaryl-CoA <=> Acetyl-CoA + Acetoacetate (R01360, EC 4.1.3.4). Catalysed by hydroxymethylglutaryl-CoA lyase: PAF20_08080.

[Methionine biosynthesis, aspartate => homoserine => methionine (module M00017, partly present)]
(1) L-Aspartate <=> 4-Phospho-L-aspartate. Reaction R00480 (PAF20_08300, PAF20_09700), as in step 1 of module M00016.
(2) 4-Phospho-L-aspartate <=> L-Aspartate 4-semialdehyde. Reaction R02291 (asd, PAF20_16395), as in step 2 of module M00016.
(3) L-Aspartate 4-semialdehyde <=> L-Homoserine. L-Homoserine + NAD+ <=> L-Aspartate 4-semialdehyde + NADH + H+ (R01773, EC 1.1.1.3). Catalysed by homoserine dehydrogenase: PAF20_09510. Alternatively: L-Homoserine + NADP+ <=> L-Aspartate 4-semialdehyde + NADPH + H+ (R01775, EC 1.1.1.3). Catalysed by homoserine dehydrogenase: PAF20_09510.
(4) L-Homoserine <=> O-Succinyl-L-homoserine. Succinyl-CoA + L-Homoserine <=> CoA + O-Succinyl-L-homoserine (R01777, EC 2.3.1.46). Catalysed by homoserine O-succinyltransferase/O-acetyltransferase: metA (PAF20_11705).
(5) O-Succinyl-L-homoserine <=> L-Cystathionine. Reaction R03260.
(6) From the product of step 3: L-Homoserine <=> O-Phospho-L-homoserine. Reaction R01771.
(7) O-Phospho-L-homoserine <=> L-Cystathionine. Reaction R13363.
(8) L-Cystathionine <=> L-Homocysteine. L-Cystathionine + H2O <=> L-Homocysteine + Ammonia + Pyruvate (R01286, EC 4.4.1.13). Catalysed by cysteine-S-conjugate beta-lyase: PAF20_00820.
(9) L-Homocysteine <=> L-Methionine. 5-Methyltetrahydrofolate + L-Homocysteine <=> Tetrahydrofolate + L-Methionine (R00946, EC 2.1.1.13). Catalysed by 5-methyltetrahydrofolate--homocysteine methyltransferase: metH (PAF20_00530). Alternatively: 5-Methyltetrahydropteroyltri-L-glutamate + L-Homocysteine <=> Tetrahydropteroyltri-L-glutamate + L-Methionine (R04405, EC 2.1.1.14). Catalysed by 5-methyltetrahydropteroyltriglutamate--homocysteine methyltransferase: PAF20_06725.

[C5 isoprenoid biosynthesis, non-mevalonate pathway (module M00096, partly present)]
(1) D-Glyceraldehyde 3-phosphate + Pyruvate <=> 1-Deoxy-D-xylulose 5-phosphate. Pyruvate + D-Glyceraldehyde 3-phosphate <=> 1-Deoxy-D-xylulose 5-phosphate + CO2 (R05636, EC 2.2.1.7). Catalysed by 1-deoxy-D-xylulose-5-phosphate synthase: dxs (PAF20_16660).
(2) 1-Deoxy-D-xylulose 5-phosphate <=> 2-C-Methyl-D-erythritol 4-phosphate. 2-C-Methyl-D-erythritol 4-phosphate + NADP+ <=> 1-Deoxy-D-xylulose 5-phosphate + NADPH + H+ (R05688, EC 1.1.1.267). Catalysed by 1-deoxy-D-xylulose-5-phosphate reductoisomerase: dxr (PAF20_09850).
(3) 2-C-Methyl-D-erythritol 4-phosphate <=> 4-(Cytidine 5'-diphospho)-2-C-methyl-D-erythritol. 2-C-Methyl-D-erythritol 4-phosphate + CTP <=> 4-(Cytidine 5'-diphospho)-2-C-methyl-D-erythritol + Diphosphate (R05633, EC 2.7.7.60). Catalysed by 2-C-methyl-D-erythritol 4-phosphate cytidylyltransferase / 2-C-methyl-D-erythritol 2,4-cyclodiphosphate synthase: PAF20_04415.
